P3_F8 (Mvgnu/glyclact): Glycolysis / Gluconeogenesis
Organism: an organism or community that the file does not name
23 reactions and 38 genes.
The model file names no subsystems; reactions are grouped by the subsystem or pathway that their identifiers have in BiGG, VMH, KEGG or MetaCyc, so a group may be only a fragment of its pathway.

reaction | equation | compartment | EC | gene rule | PMID
ALCD2y: Alcohol dehydrogenase (ethanol, NADP) | Ethanol + Nicotinamide adenine dinucleotide phosphate ⇌ Acetaldehyde + H+ + Nicotinamide adenine dinucleotide phosphate - reduced | cytosol | 1.1.1.1, 1.1.1.184, 1.1.1.2, 1.1.1.21, 1.1.1.71 | PALJNNCD_01170 | -
ENO: Enolase | D-Glycerate 2-phosphate ⇌ H2O + Phosphoenolpyruvate | cytosol | 4.2.1.11 | PALJNNCD_02189 | -
PYK: Pyruvate kinase | ADP + H+ + Phosphoenolpyruvate → ATP + Pyruvate | cytosol | 2.7.1.40 | PALJNNCD_01873 or PALJNNCD_02043 or PALJNNCD_02660 | -
LDH_L: L-lactate dehydrogenase | L-Lactate + Nicotinamide adenine dinucleotide ⇌ H+ + Nicotinamide adenine dinucleotide - reduced + Pyruvate | cytosol | 1.1.1.27 | PALJNNCD_00610 or PALJNNCD_03016 | -
PDH: Pyruvate dehydrogenase | Coenzyme A + Nicotinamide adenine dinucleotide + Pyruvate → Acetyl-CoA + CO2 + Nicotinamide adenine dinucleotide - reduced | cytosol | 1.2.1.51, 1.2.4.1, 1.8.1.4, 2.3.1.12 | (PALJNNCD_02240 and PALJNNCD_02242) or (PALJNNCD_02240 and PALJNNCD_02241 and PALJNNCD_02242) | -
PPS: Phosphoenolpyruvate synthase | ATP + H2O + Pyruvate → AMP + 2 H+ + Phosphoenolpyruvate + Phosphate | cytosol | 2.7.9.2 | PALJNNCD_01888 | -
G1PP: Glucose-1-phosphatase | D-Glucose 1-phosphate + H2O → D-Glucose + Phosphate | cytosol | 3.1.3.10 | PALJNNCD_03421 or PALJNNCD_03718 or PALJNNCD_04178 | -
HEX1: Hexokinase (D-glucose:ATP) | ATP + D-Glucose → ADP + D-Glucose 6-phosphate + H+ | cytosol | 2.7.1.1, 2.7.1.2 | PALJNNCD_00884 or PALJNNCD_01285 or PALJNNCD_03811 or PALJNNCD_03955 or PALJNNCD_04251 | -
G6PP: Glucose-6-phosphate phosphatase | D-Glucose 6-phosphate + H2O → D-Glucose + Phosphate | cytosol | 3.1.3.58, 3.1.3.9 | PALJNNCD_04026 or PALJNNCD_04178 | -
PGI: Glucose-6-phosphate isomerase | D-Glucose 6-phosphate ⇌ D-Fructose 6-phosphate | cytosol | 5.3.1.9 | PALJNNCD_00874 | -
F6PA: Fructose 6-phosphate aldolase | D-Fructose 6-phosphate ⇌ Dihydroxyacetone + Glyceraldehyde 3-phosphate | cytosol | 4.1.2 | PALJNNCD_03256 | -
FBA: Fructose-bisphosphate aldolase | D-Fructose 1,6-bisphosphate ⇌ Dihydroxyacetone phosphate + Glyceraldehyde 3-phosphate | cytosol | 4.1.2.13 | PALJNNCD_01106 | -
TPI: Triose-phosphate isomerase | Dihydroxyacetone phosphate ⇌ Glyceraldehyde 3-phosphate | cytosol | 5.3.1.1 | PALJNNCD_03654 | -
GAPD: Glyceraldehyde-3-phosphate dehydrogenase | Glyceraldehyde 3-phosphate + Nicotinamide adenine dinucleotide + Phosphate ⇌ 3-Phospho-D-glyceroyl phosphate + H+ + Nicotinamide adenine dinucleotide - reduced | cytosol | 1.2.1.12, 1.2.1.59 | PALJNNCD_02622 or PALJNNCD_03058 | -
GAPDi_nadp: Glyceraldehyde-3-phosphate dehydrogenase (NAD(P)+) (phosphorylating) | 3-Phospho-D-glyceroyl phosphate + H+ + Nicotinamide adenine dinucleotide phosphate - reduced → Glyceraldehyde 3-phosphate + Nicotinamide adenine dinucleotide phosphate + Phosphate | cytosol | 1.2.1.13, 1.2.1.59 | PALJNNCD_03058 | -
PGK: Phosphoglycerate kinase | 3-Phospho-D-glycerate + ATP ⇌ 3-Phospho-D-glyceroyl phosphate + ADP | cytosol | 2.7.2.3 | PALJNNCD_01105 | -
PFK: Phosphofructokinase | ATP + D-Fructose 6-phosphate → ADP + D-Fructose 1,6-bisphosphate + H+ | cytosol | 2.7.1.11 | PALJNNCD_03656 | -
FBP: Fructose-bisphosphatase | D-Fructose 1,6-bisphosphate + H2O → D-Fructose 6-phosphate + Phosphate | cytosol | 3.1.3.11 | PALJNNCD_01831 or PALJNNCD_03421 or PALJNNCD_03649 | -
G1PPpp: Glucose-1-phosphatase | D-Glucose 1-phosphate + H2O → D-Glucose + Phosphate | periplasm | 3.1.3.10 | PALJNNCD_00123 or PALJNNCD_00763 | -
GLGC: Glucose-1-phosphate adenylyltransferase | ATP + D-Glucose 1-phosphate + H+ → ADPglucose + Diphosphate | cytosol | 2.7.7.27 | PALJNNCD_02472 | -
PGM: Phosphoglycerate mutase | D-Glycerate 2-phosphate ⇌ 3-Phospho-D-glycerate | cytosol | 5.4.2.1, 5.4.2.11, 5.4.2.12 | PALJNNCD_02340 or PALJNNCD_03608 or PALJNNCD_03666 | -
GLBRAN2: 1,4-alpha-glucan branching enzyme (glycogen -> bglycogen) | Glycogen C6H10O5 → Branching glycogen | cytosol | 2.4.1.18 | PALJNNCD_02474 | -
GLDBRAN2: Glycogen debranching enzyme (bglycogen -> glycogen) | Branching glycogen → Glycogen C6H10O5 | cytosol | 2.4.1.18 | PALJNNCD_02473 | -

Genes: PALJNNCD_01170, PALJNNCD_02189, PALJNNCD_03256, PALJNNCD_01106, PALJNNCD_01831, PALJNNCD_03421, PALJNNCD_03649, PALJNNCD_03718, PALJNNCD_04178, PALJNNCD_00123, PALJNNCD_00763, PALJNNCD_04026, PALJNNCD_02622, PALJNNCD_03058, PALJNNCD_02474, PALJNNCD_02473, PALJNNCD_02472, PALJNNCD_00884, PALJNNCD_01285, PALJNNCD_03811, PALJNNCD_03955, PALJNNCD_04251, PALJNNCD_00610, PALJNNCD_03016, PALJNNCD_02240, PALJNNCD_02242, PALJNNCD_02241, PALJNNCD_03656, PALJNNCD_00874, PALJNNCD_01105, PALJNNCD_02340, PALJNNCD_03608, PALJNNCD_03666, PALJNNCD_01888, PALJNNCD_01873, PALJNNCD_02043, PALJNNCD_02660, PALJNNCD_03654